One subsystem of iYALi4_balanced (jdtibochab/sensitivityAnalysis), a genome-scale metabolic model of Yarrowia lipolytica CLIB122: 11 reactions and 10 genes.

1. D-fructose 1-phosphate D-glyceraldehyde-3-phosphate-lyase
   D-Fructose 1-phosphate <-> D-Glyceraldehyde + Dihydroxyacetone phosphate  (cytosol)
   Genes: YALI0E26004g

2. D-sorbitol dehydrogenase (D-fructose producing)
   NAD+ + D-Sorbitol -> H+ + NADH + D-Fructose  (cytosol)
   Genes: YALI0E12463g

3. hexokinase (D-fructose:ATP)
   ATP + D-Fructose <-> H+ + ADP + D-Fructose 6-phosphate  (cytosol)
   Genes: YALI0B22308g

4. 6-phosphofructo-2-kinase
   ATP + D-Fructose 6-phosphate -> H+ + ADP + beta-D-fructose 2,6-bisphosphate  (cytosol)
   Genes: YALI0F27885g or YALI0D21010g

5. fructose-2,6-bisphosphate 2-phosphatase
   H2O + beta-D-fructose 2,6-bisphosphate -> Phosphate + D-Fructose 6-phosphate  (cytosol)
   Genes: YALI0E17633g

6. mannose-6-phosphate isomerase
   D-Mannose 6-phosphate <-> D-Fructose 6-phosphate  (cytosol)
   Genes: YALI0B18348g

7. mannitol dehydrogenase
   NADP+ + D-Mannitol <-> H+ + NADPH + D-Fructose  (cytosol)
   Genes: YALI0B16192g

8. hexokinase (D-mannose:ATP)
   ATP + D-Mannose -> H+ + ADP + D-Mannose 6-phosphate  (cytosol)
   Genes: YALI0B22308g

9. phosphomannomutase
   D-Mannose 1-phosphate <-> D-Mannose 6-phosphate  (cytosol)
   Genes: YALI0D13112g

10. L-sorbitol dehydrogenase (L-sorbose-producing)
   NAD+ + L Sorbitol -> H+ + NADH + L Sorbose  (cytosol)
   Genes: YALI0E12463g

11. mannose-1-phosphate guanylyltransferase
   H+ + GTP + D-Mannose 1-phosphate -> Diphosphate + GDP-D-mannose  (cytosol)
   Genes: YALI0C06490g

Genes: YALI0F27885g, YALI0D21010g, YALI0E26004g, YALI0E12463g, YALI0E17633g, YALI0B22308g, YALI0C06490g, YALI0B18348g, YALI0D13112g, YALI0B16192g

Subsystem: Fructose and mannose metabolism